One subsystem of EMBL GEMs Cloacibacillus evryensis DSM 19522, a genome-scale metabolic model of Cloacibacillus evryensis DSM 19522: 6 reactions and 4 genes.
The model file names no subsystems; reactions are grouped by the subsystem or pathway that their identifiers have in BiGG, VMH, KEGG or MetaCyc, so a group may be only a fragment of its pathway.

1. Hydroxymethylpyrimidine kinase (CTP)
   4-Amino-5-hydroxymethyl-2-methylpyrimidine + CTP -> 4-Amino-2-methyl-5-phosphomethylpyrimidine + CDP + H+  (cytosol)
   Genes: WP_051485181.1

2. Hydroxymethylpyrimidine kinase (UTP)
   4-Amino-5-hydroxymethyl-2-methylpyrimidine + UTP -> 4-Amino-2-methyl-5-phosphomethylpyrimidine + H+ + UDP  (cytosol)
   Genes: WP_051485181.1

3. Hydroxymethylpyrimidine kinase (GTP)
   4-Amino-5-hydroxymethyl-2-methylpyrimidine + GTP -> 4-Amino-2-methyl-5-phosphomethylpyrimidine + GDP + H+  (cytosol)
   Genes: WP_051485181.1

4. Phosphopantothenate-cysteine ligase, EC 6.3.2.5
   D-4'-Phosphopantothenate + CTP + L-Cysteine -> N-((R)-4-Phosphopantothenoyl)-L-cysteine + CDP + H+ + Phosphate  (cytosol)
   Genes: coaBC [WP_008712623_1]

5. Oxygen Independent coproporphyrinogen-III oxidase
   2 S-Adenosyl-L-methionine + Coproporphyrinogen III + 2 NADPH + 2 Ferredoxin (oxidized form 4:2) -> 2 CO2 + 2 5'-Deoxyadenosine + 2 H+ + 2 L-Methionine + 2 NADP+ + Protoporphyrinogen IX + 2 Ferredoxin (reduced form 4:2)  (cytosol)
   Genes: hemW [WP_051484913_1]

6. 2C-methyl-D-erythritol 2,4 cyclodiphosphate dehydratase
   2-C-methyl-D-erythritol 2,4-cyclodiphosphate + H+ + Ferredoxin (reduced form 4:2) -> 1-hydroxy-2-methyl-2-(E)-butenyl 4-diphosphate + H2O + Ferredoxin (oxidized form 4:2)  (cytosol)
   Genes: ispG [WP_034442842_1]

Genes: hemW, WP_051485181.1, ispG, coaBC

Subsystem: Vitamins and Cofactor Biosynthesis